P2_F9 (Mvgnu/glyclact): Lipids
Organism: an organism or community that the file does not name
12 reactions and 18 genes.
The model file names no subsystems; reactions are grouped by the subsystem or pathway that their identifiers have in BiGG, VMH, KEGG or MetaCyc, so a group may be only a fragment of its pathway.

1. Acetyl CoA C acyltransferase  decanoyl CoA (ACACT5r_1), EC 2.3.1.16
   Acetyl-CoA + Decanoyl CoA <=> 3-Oxododecanoyl-CoA + CoA  (cytosol)
   Genes: MMFFGEPD_02127

2. Acetyl CoA C acyltransferase  dodecanoyl CoA (ACACT6r_1)
   Acetyl-CoA + Dodecanoyl CoA n C120CoA <=> 3-Oxotetradecanoyl-CoA + CoA  (cytosol)
   Genes: MMFFGEPD_02127

3. Acyl CoA dehydrogenase  2 methylbutnoyl CoA (ACOAD20), EC 1.3.99.2
   2 2-Methylbutanoyl-CoA + O2 => 2 Trans-2-Methylbut-2-enoyl-CoA + 2 H2O  (cytosol)
   Genes: MMFFGEPD_01437 or MMFFGEPD_02128 or MMFFGEPD_02749

4. Acyl CoA dehydrogenase  decanoyl CoA (ACOAD4_1), EC 1.3.99.3
   Decanoyl CoA + NAD+ <=> Trans-Dec-2-enoyl-CoA + H+ + NADH  (cytosol)
   Genes: MMFFGEPD_03261 or MMFFGEPD_03262

5. Acyl CoA dehydrogenase  dodecanoyl CoA (ACOAD5_1)
   Dodecanoyl CoA n C120CoA + NAD+ <=> H+ + NADH + Trans Dodec 2 enoyl CoA  (cytosol)
   Genes: MMFFGEPD_03261 or MMFFGEPD_03262

6. 3 hydroxyacyl CoA dehydratase  3 hydroxydodecanoyl CoA (ECOAH5_1), EC 4.2.1.17, 4.2.1.74
   (S)-3-Hydroxydodecanoyl-CoA <=> H2O + Trans Dodec 2 enoyl CoA  (cytosol)
   Genes: MMFFGEPD_02745 or MMFFGEPD_04805

7. Acyl-CoA dehydrogenase (hexadecanoyl-CoA) (ACOAD7)
   NAD+ + Palmitoyl-CoA (n-C16:0CoA) <=> H+ + Trans-Hexadec-2-enoyl-CoA + NADH  (cytosol)
   Genes: MMFFGEPD_03261 or MMFFGEPD_03262

8. Enoyl CoA hydratase  bacterial (ECOAH2c), EC 4.2.1.17
   2-Methylprop-2-enoyl-CoA + H2O + H+ <=> S 3 Hydroxyisobutyryl CoA C25H38N7O18P3S  (cytosol)
   Genes: MMFFGEPD_02745 or MMFFGEPD_04805

9. 3 hydroxyacyl CoA dehydrogenase  acetoacetyl CoA (HACD1_1), EC 1.1.1.35
   Acetoacetyl-CoA + H+ + NADH <=> S 3 Hydroxybutyryl CoA + NAD+  (cytosol)
   Genes: MMFFGEPD_02126 or MMFFGEPD_03260

10. 3 hydroxyacyl CoA dehydratase  3 hydroxybutanoyl CoA (ECOAH1_1), EC 4.2.1.150, 4.2.1.17, 4.2.1.55
   S 3 Hydroxybutyryl CoA <=> Crotonoyl-CoA + H2O  (cytosol)
   Genes: MMFFGEPD_02745 or MMFFGEPD_04805

11. 3 hydroxyacyl CoA dehydrogenase (HACOADr)
   3-Hydroxy-2-methylpropanoate + NAD+ => H+ + S Methylmalonate semialdehyde + NADH  (cytosol)
   Genes: MMFFGEPD_02126

12. B-ketoacyl synthetase (n-C14:0) (KAS2), EC 2.3.1.41
   Acetyl-CoA + 17 H+ + 6 Malonyl CoA + 12 NADPH => 6 CO2 + 7 CoA + 5 H2O + 12 NADP+ + Tetradecanoate (n-C14:0)  (cytosol)
   Genes: (MMFFGEPD_00532 and MMFFGEPD_00533 and MMFFGEPD_00970 and MMFFGEPD_01874 and MMFFGEPD_04623) or (MMFFGEPD_00532 and MMFFGEPD_00533 and MMFFGEPD_02529 and MMFFGEPD_04622 and MMFFGEPD_04623 and MMFFGEPD_04667)

Genes: MMFFGEPD_02127, MMFFGEPD_01437, MMFFGEPD_02128, MMFFGEPD_02749, MMFFGEPD_03261, MMFFGEPD_03262, MMFFGEPD_02745, MMFFGEPD_04805, MMFFGEPD_02126, MMFFGEPD_03260, MMFFGEPD_00532, MMFFGEPD_00533, MMFFGEPD_00970, MMFFGEPD_01874, MMFFGEPD_04623, MMFFGEPD_02529, MMFFGEPD_04622, MMFFGEPD_04667